Fatty acid metabolism - Bdellovibrio sp. KM01
KEGG pathway bdk01212
Organism: Bdellovibrio sp. KM01 (Prokaryotes > Bacteria > Bdellovibrionota > Bdellovibrio)
Genes are placed on KEGG's reference pathway by orthology. The organism may not use every step.
Class: Pathway map

[beta-Oxidation (module M00087, complete in this genome)]
1. Palmitoyl-CoA => trans-Hexadec-2-enoyl-CoA. Palmitoyl-CoA + FAD <=> trans-Hexadec-2-enoyl-CoA + FADH2 (R01279, EC 1.3.99.-). Catalysed by acyl-CoA dehydrogenase: HW988_10920.
2. trans-Hexadec-2-enoyl-CoA <=> (S)-3-Hydroxyhexadecanoyl-CoA. (S)-3-Hydroxyhexadecanoyl-CoA <=> trans-Hexadec-2-enoyl-CoA + H2O (R04738, EC 4.2.1.17). Catalysed by 3-hydroxyacyl-CoA dehydrogenase / enoyl-CoA hydratase / 3-hydroxybutyryl-CoA epimerase: HW988_10475.
3. (S)-3-Hydroxyhexadecanoyl-CoA <=> 3-Oxopalmitoyl-CoA. (S)-3-Hydroxyhexadecanoyl-CoA + NAD+ <=> 3-Oxopalmitoyl-CoA + NADH + H+ (R04737, EC 1.1.1.35). Catalysed by 3-hydroxyacyl-CoA dehydrogenase / enoyl-CoA hydratase / 3-hydroxybutyryl-CoA epimerase: HW988_10475.
4. 3-Oxopalmitoyl-CoA <=> Tetradecanoyl-CoA + Acetyl-CoA. Tetradecanoyl-CoA + Acetyl-CoA <=> CoA + 3-Oxopalmitoyl-CoA (R03991, EC 2.3.1.16). Catalysed by acetyl-CoA acyltransferase: HW988_10480.
5. Tetradecanoyl-CoA => trans-Tetradec-2-enoyl-CoA. Tetradecanoyl-CoA + FAD <=> trans-Tetradec-2-enoyl-CoA + FADH2 (R03990, EC 1.3.99.-). Catalysed by acyl-CoA dehydrogenase: HW988_10920.
6. trans-Tetradec-2-enoyl-CoA <=> (S)-3-Hydroxytetradecanoyl-CoA. (S)-3-Hydroxytetradecanoyl-CoA <=> trans-Tetradec-2-enoyl-CoA + H2O (R04740, EC 4.2.1.17). Catalysed by 3-hydroxyacyl-CoA dehydrogenase / enoyl-CoA hydratase / 3-hydroxybutyryl-CoA epimerase: HW988_10475.
7. (S)-3-Hydroxytetradecanoyl-CoA <=> 3-Oxotetradecanoyl-CoA. (S)-3-Hydroxytetradecanoyl-CoA + NAD+ <=> 3-Oxotetradecanoyl-CoA + NADH (R04739, EC 1.1.1.35). Catalysed by 3-hydroxyacyl-CoA dehydrogenase / enoyl-CoA hydratase / 3-hydroxybutyryl-CoA epimerase: HW988_10475.
8. 3-Oxotetradecanoyl-CoA <=> Lauroyl-CoA + Acetyl-CoA. Lauroyl-CoA + Acetyl-CoA <=> CoA + 3-Oxotetradecanoyl-CoA (R03858, EC 2.3.1.16). Catalysed by acetyl-CoA acyltransferase: HW988_10480.
9. Lauroyl-CoA => 2-trans-Dodecenoyl-CoA. Lauroyl-CoA + FAD <=> 2-trans-Dodecenoyl-CoA + FADH2 (R03857, EC 1.3.99.-). Catalysed by acyl-CoA dehydrogenase: HW988_10920.
10. 2-trans-Dodecenoyl-CoA <=> (S)-3-Hydroxydodecanoyl-CoA. (S)-3-Hydroxydodecanoyl-CoA <=> 2-trans-Dodecenoyl-CoA + H2O (R04170, EC 4.2.1.17). Catalysed by 3-hydroxyacyl-CoA dehydrogenase / enoyl-CoA hydratase / 3-hydroxybutyryl-CoA epimerase: HW988_10475.
11. (S)-3-Hydroxydodecanoyl-CoA <=> 3-Oxododecanoyl-CoA. (S)-3-Hydroxydodecanoyl-CoA + NAD+ <=> 3-Oxododecanoyl-CoA + NADH + H+ (R04741, EC 1.1.1.35). Catalysed by 3-hydroxyacyl-CoA dehydrogenase / enoyl-CoA hydratase / 3-hydroxybutyryl-CoA epimerase: HW988_10475.
12. 3-Oxododecanoyl-CoA <=> Decanoyl-CoA + Acetyl-CoA. Decanoyl-CoA + Acetyl-CoA <=> CoA + 3-Oxododecanoyl-CoA (R04742, EC 2.3.1.16). Catalysed by acetyl-CoA acyltransferase: HW988_10480.
13. Decanoyl-CoA => trans-Dec-2-enoyl-CoA. Decanoyl-CoA + FAD <=> trans-Dec-2-enoyl-CoA + FADH2 (R04754, EC 1.3.99.-). Catalysed by acyl-CoA dehydrogenase: HW988_10920.
14. trans-Dec-2-enoyl-CoA <=> (S)-Hydroxydecanoyl-CoA. (S)-Hydroxydecanoyl-CoA <=> trans-Dec-2-enoyl-CoA + H2O (R04744, EC 4.2.1.17). Catalysed by 3-hydroxyacyl-CoA dehydrogenase / enoyl-CoA hydratase / 3-hydroxybutyryl-CoA epimerase: HW988_10475.
15. (S)-Hydroxydecanoyl-CoA <=> 3-Oxodecanoyl-CoA. Reaction R04743. No gene is listed for this step.
16. 3-Oxodecanoyl-CoA <=> Octanoyl-CoA + Acetyl-CoA. Octanoyl-CoA + Acetyl-CoA <=> CoA + 3-Oxodecanoyl-CoA (R03778, EC 2.3.1.16). Catalysed by acetyl-CoA acyltransferase: HW988_10480.
17. Octanoyl-CoA => trans-Oct-2-enoyl-CoA. Octanoyl-CoA + FAD <=> trans-Oct-2-enoyl-CoA + FADH2 (R03777, EC 1.3.99.-). Catalysed by acyl-CoA dehydrogenase: HW988_10920.
18. trans-Oct-2-enoyl-CoA <=> (S)-3-Hydroxyoctanoyl-CoA. (S)-3-Hydroxyoctanoyl-CoA <=> trans-Oct-2-enoyl-CoA + H2O (R04746, EC 4.2.1.17). Catalysed by 3-hydroxyacyl-CoA dehydrogenase / enoyl-CoA hydratase / 3-hydroxybutyryl-CoA epimerase: HW988_10475.
19. (S)-3-Hydroxyoctanoyl-CoA <=> 3-Oxooctanoyl-CoA. (S)-3-Hydroxyoctanoyl-CoA + NAD+ <=> 3-Oxooctanoyl-CoA + NADH + H+ (R04745, EC 1.1.1.35). Catalysed by 3-hydroxyacyl-CoA dehydrogenase / enoyl-CoA hydratase / 3-hydroxybutyryl-CoA epimerase: HW988_10475.
20. 3-Oxooctanoyl-CoA <=> Hexanoyl-CoA + Acetyl-CoA. Hexanoyl-CoA + Acetyl-CoA <=> CoA + 3-Oxooctanoyl-CoA (R04747, EC 2.3.1.16). Catalysed by acetyl-CoA acyltransferase: HW988_10480.
21. Hexanoyl-CoA => trans-Hex-2-enoyl-CoA. Hexanoyl-CoA + FAD <=> trans-Hex-2-enoyl-CoA + FADH2 (R04751, EC 1.3.99.-). Catalysed by acyl-CoA dehydrogenase: HW988_10920.
22. trans-Hex-2-enoyl-CoA <=> (S)-Hydroxyhexanoyl-CoA. (S)-Hydroxyhexanoyl-CoA <=> trans-Hex-2-enoyl-CoA + H2O (R04749, EC 4.2.1.17). Catalysed by 3-hydroxyacyl-CoA dehydrogenase / enoyl-CoA hydratase / 3-hydroxybutyryl-CoA epimerase: HW988_10475.
23. (S)-Hydroxyhexanoyl-CoA <=> 3-Oxohexanoyl-CoA. (S)-Hydroxyhexanoyl-CoA + NAD+ <=> 3-Oxohexanoyl-CoA + NADH + H+ (R04748, EC 1.1.1.35). Catalysed by 3-hydroxyacyl-CoA dehydrogenase / enoyl-CoA hydratase / 3-hydroxybutyryl-CoA epimerase: HW988_10475.
24. 3-Oxohexanoyl-CoA <=> Butanoyl-CoA + Acetyl-CoA. Acetyl-CoA + Butanoyl-CoA <=> CoA + 3-Oxohexanoyl-CoA (R01177, EC 2.3.1.16, 2.3.1.9). Catalysed by acetyl-CoA C-acetyltransferase: HW988_09245, HW988_15525; acetyl-CoA acyltransferase: HW988_10480.
25. Butanoyl-CoA <=> Crotonoyl-CoA. Butanoyl-CoA + FAD <=> FADH2 + Crotonoyl-CoA (R01175, EC 1.3.99.-). Catalysed by acyl-CoA dehydrogenase: HW988_10920.
26. Crotonoyl-CoA <=> (S)-3-Hydroxybutanoyl-CoA. (S)-3-Hydroxybutanoyl-CoA <=> Crotonoyl-CoA + H2O (R03026, EC 4.2.1.17). Catalysed by 3-hydroxyacyl-CoA dehydrogenase / enoyl-CoA hydratase / 3-hydroxybutyryl-CoA epimerase: HW988_10475.
27. (S)-3-Hydroxybutanoyl-CoA <=> Acetoacetyl-CoA. (S)-3-Hydroxybutanoyl-CoA + NAD+ <=> Acetoacetyl-CoA + NADH + H+ (R01975, EC 1.1.1.35). Catalysed by 3-hydroxyacyl-CoA dehydrogenase / enoyl-CoA hydratase / 3-hydroxybutyryl-CoA epimerase: HW988_10475.
28. Acetoacetyl-CoA <=> Acetyl-CoA. 2 Acetyl-CoA <=> CoA + Acetoacetyl-CoA (R00238, EC 2.3.1.16, 2.3.1.9). Catalysed by acetyl-CoA C-acetyltransferase: HW988_09245, HW988_15525; acetyl-CoA acyltransferase: HW988_10480.

[Fatty acid biosynthesis, initiation (module M00082, partly present)]
1. Acetyl-CoA => Malonyl-CoA. ATP + Acetyl-CoA + HCO3- <=> ADP + Orthophosphate + Malonyl-CoA (R00742, EC 6.4.1.2). Catalysed by acetyl-CoA carboxylase, biotin carboxylase subunit: accC (HW988_18795).
2. Malonyl-CoA => Malonyl-[acyl-carrier protein]. Malonyl-CoA + Acyl-carrier protein <=> CoA + Malonyl-[acyl-carrier protein] (R01626, EC 2.3.1.39). Catalysed by [acyl-carrier-protein] S-malonyltransferase: HW988_05025, fabD (HW988_09555).
3. From the substrate of step 1: Acetyl-CoA => Acetyl-[acyl-carrier protein]. Reaction R01624. No gene is listed for this step.
4. Acetyl-[acyl-carrier protein] + Malonyl-[acyl-carrier protein] => Acetoacetyl-[acp]. Acetyl-[acyl-carrier protein] + Malonyl-[acyl-carrier protein] <=> Acetoacetyl-[acp] + CO2 + Acyl-carrier protein (R04355, EC 2.3.1.179). Catalysed by 3-oxoacyl-[acyl-carrier-protein] synthase II: fabF (HW988_09570), HW988_13285.
  Alternative to steps 3-4: Acetyl-CoA + Malonyl-[acyl-carrier protein] => Acetoacetyl-[acp]. Acetyl-CoA + Malonyl-[acyl-carrier protein] <=> Acetoacetyl-[acp] + CoA + CO2 (R10707, EC 2.3.1.180). Catalysed by 3-oxoacyl-[acyl-carrier-protein] synthase III: HW988_09550.

[Further reactions]
  Acetoacetyl-[acp] => (3R)-3-Hydroxybutanoyl-[acyl-carrier protein]. (3R)-3-Hydroxybutanoyl-[acyl-carrier protein] + NADP+ <=> Acetoacetyl-[acp] + NADPH + H+ (R04533, EC 1.1.1.100). Catalysed by 3-oxoacyl-[acyl-carrier protein] reductase: fabG (HW988_01345), fabG (HW988_09560), HW988_12565, fabG (HW988_13240).
  Butyryl-[acp] + Malonyl-[acyl-carrier protein] => 3-Oxohexanoyl-[acp]. Butyryl-[acp] + Malonyl-[acyl-carrier protein] <=> 3-Oxohexanoyl-[acp] + CO2 + Acyl-carrier protein (R04952, EC 2.3.1.179). Catalysed by 3-oxoacyl-[acyl-carrier-protein] synthase II: fabF, HW988_13285.
  3-Oxohexanoyl-[acp] => (3R)-3-Hydroxyhexanoyl-[acyl-carrier protein]. (3R)-3-Hydroxyhexanoyl-[acyl-carrier protein] + NADP+ <=> 3-Oxohexanoyl-[acp] + NADPH + H+ (R04953, EC 1.1.1.100). Catalysed by 3-oxoacyl-[acyl-carrier protein] reductase: fabG, HW988_12565.
  Hexanoyl-[acp] + Malonyl-[acyl-carrier protein] => 3-Oxooctanoyl-[acp]. Hexanoyl-[acp] + Malonyl-[acyl-carrier protein] <=> 3-Oxooctanoyl-[acp] + CO2 + Acyl-carrier protein (R04957, EC 2.3.1.179). Catalysed by 3-oxoacyl-[acyl-carrier-protein] synthase II: fabF, HW988_13285.
  3-Oxooctanoyl-[acp] => (3R)-3-Hydroxyoctanoyl-[acyl-carrier protein]. (3R)-3-Hydroxyoctanoyl-[acyl-carrier protein] + NADP+ <=> 3-Oxooctanoyl-[acp] + NADPH + H+ (R04536, EC 1.1.1.100). Catalysed by 3-oxoacyl-[acyl-carrier protein] reductase: fabG, HW988_12565.
  Octanoyl-[acp] + Malonyl-[acyl-carrier protein] => 3-Oxodecanoyl-[acp]. Octanoyl-[acp] + Malonyl-[acyl-carrier protein] <=> 3-Oxodecanoyl-[acp] + CO2 + Acyl-carrier protein (R04960, EC 2.3.1.179). Catalysed by 3-oxoacyl-[acyl-carrier-protein] synthase II: fabF, HW988_13285.
  3-Oxodecanoyl-[acp] => (3R)-3-Hydroxydecanoyl-[acyl-carrier protein]. (3R)-3-Hydroxydecanoyl-[acyl-carrier protein] + NADP+ <=> 3-Oxodecanoyl-[acp] + NADPH (R04534, EC 1.1.1.100). Catalysed by 3-oxoacyl-[acyl-carrier protein] reductase: fabG, HW988_12565.
  Decanoyl-[acp] + Malonyl-[acyl-carrier protein] => 3-Oxododecanoyl-[acp]. Decanoyl-[acp] + Malonyl-[acyl-carrier protein] <=> 3-Oxododecanoyl-[acp] + CO2 + Acyl-carrier protein (R04963, EC 2.3.1.179). Catalysed by 3-oxoacyl-[acyl-carrier-protein] synthase II: fabF, HW988_13285.
  3-Oxododecanoyl-[acp] => (3R)-3-Hydroxydodecanoyl-[acyl-carrier protein]. (3R)-3-Hydroxydodecanoyl-[acyl-carrier protein] + NADP+ <=> 3-Oxododecanoyl-[acp] + NADPH + H+ (R04964, EC 1.1.1.100). Catalysed by 3-oxoacyl-[acyl-carrier protein] reductase: fabG, HW988_12565.
  Dodecanoyl-[acyl-carrier protein] + Malonyl-[acyl-carrier protein] => 3-Oxotetradecanoyl-[acp]. Dodecanoyl-[acyl-carrier protein] + Malonyl-[acyl-carrier protein] <=> 3-Oxotetradecanoyl-[acp] + CO2 + Acyl-carrier protein (R04726, EC 2.3.1.179). Catalysed by 3-oxoacyl-[acyl-carrier-protein] synthase II: fabF, HW988_13285.
  3-Oxotetradecanoyl-[acp] => (3R)-3-Hydroxytetradecanoyl-[acyl-carrier protein]. (3R)-3-Hydroxytetradecanoyl-[acyl-carrier protein] + NADP+ <=> 3-Oxotetradecanoyl-[acp] + NADPH + H+ (R04566, EC 1.1.1.100). Catalysed by 3-oxoacyl-[acyl-carrier protein] reductase: fabG, HW988_12565.
  Tetradecanoyl-[acp] + Malonyl-[acyl-carrier protein] => 3-Oxohexadecanoyl-[acp]. Tetradecanoyl-[acp] + Malonyl-[acyl-carrier protein] <=> 3-Oxohexadecanoyl-[acp] + CO2 + Acyl-carrier protein (R04968, EC 2.3.1.179). Catalysed by 3-oxoacyl-[acyl-carrier-protein] synthase II: fabF, HW988_13285.
  3-Oxohexadecanoyl-[acp] => (3R)-3-Hydroxypalmitoyl-[acyl-carrier protein]. (3R)-3-Hydroxypalmitoyl-[acyl-carrier protein] + NADP+ <=> 3-Oxohexadecanoyl-[acp] + NADPH + H+ (R04543, EC 1.1.1.100). Catalysed by 3-oxoacyl-[acyl-carrier protein] reductase: fabG, HW988_12565.
  Hexadecanoic acid => Palmitoyl-CoA. ATP + Hexadecanoic acid + CoA <=> AMP + Palmitoyl-CoA + Diphosphate (R01280, EC 6.2.1.3). Catalysed by long-chain-fatty-acid---CoA ligase: HW988_03410, HW988_10640.
  Hexadecanoyl-[acp] => 3-Oxostearoyl-[acp]. Hexadecanoyl-[acp] + Malonyl-[acyl-carrier protein] <=> 3-Oxostearoyl-[acp] + Acyl-carrier protein + CO2 (R07762, EC 2.3.1.179). Catalysed by 3-oxoacyl-[acyl-carrier-protein] synthase II: fabF, HW988_13285.
  3-Oxostearoyl-[acp] => (3R)-3-Hydroxyoctadecanoyl-[acyl-carrier protein]. 3-Oxostearoyl-[acp] + NADPH + H+ <=> (3R)-3-Hydroxyoctadecanoyl-[acyl-carrier protein] + NADP+ (R07763, EC 1.1.1.100). Catalysed by 3-oxoacyl-[acyl-carrier protein] reductase: fabG, HW988_12565.
  Links Stearoyl-CoA and Oleoyl-CoA. Stearoyl-CoA + 2 Ferrocytochrome b5 + Oxygen + 2 H+ <=> Oleoyl-CoA + 2 Ferricytochrome b5 + 2 H2O (R02222, EC 1.14.19.1). Catalysed by stearoyl-CoA desaturase (Delta-9 desaturase): HW988_03755.

[Modules complete in this genome]
  beta-Oxidation, acyl-CoA synthesis (M00086)
  beta-Oxidation (M00087)
